Pathway: Biosynthesis of secondary metabolites - Escherichia coli APEC O78 (APEC) (part 3 of 3)
KEGG pathway ecoa01110
Organism: Escherichia coli APEC O78 (APEC) (Prokaryotes > Bacteria > Enterobacteria > Escherichia)
The steps and any description are KEGG's general ones. This genome's genes are matched to them by orthology.

Further reactions:
* S-Adenosylmethioninamine + Putrescine <=> Spermidine. S-Adenosylmethioninamine + Putrescine <=> 5'-Methylthioadenosine + Spermidine (R01920, EC 2.5.1.16). Catalysed by spermidine synthase: APECO78_04045.
* sn-Glycerol 3-phosphate <=> Glycerone phosphate. sn-Glycerol 3-phosphate + NAD+ <=> Glycerone phosphate + NADH + H+ (R00842, EC 1.1.1.94). Catalysed by glycerol-3-phosphate dehydrogenase (NAD(P)+): APECO78_21885.
* sn-Glycerol 3-phosphate <=> Glycerone phosphate. sn-Glycerol 3-phosphate + NADP+ <=> Glycerone phosphate + NADPH + H+ (R00844, EC 1.1.1.94). Catalysed by glycerol-3-phosphate dehydrogenase (NAD(P)+): APECO78_21885.
* sn-Glycerol 3-phosphate <=> Glycerone phosphate. sn-Glycerol 3-phosphate + FAD <=> Glycerone phosphate + FADH2 (R00848, EC 1.1.5.3). Catalysed by glycerol-3-phosphate dehydrogenase: APECO78_15040, APECO78_20915; glycerol-3-phosphate dehydrogenase subunit B: APECO78_15045; glycerol-3-phosphate dehydrogenase subunit C: glpC (APECO78_15050).
* sn-Glycerol 3-phosphate <=> 1-Acyl-sn-glycerol 3-phosphate. sn-Glycerol 3-phosphate + Acyl-CoA <=> 1-Acyl-sn-glycerol 3-phosphate + CoA (R00851, EC 2.3.1.15). Catalysed by glycerol-3-phosphate O-acyltransferase: APECO78_01025.
* sn-Glycerol 3-phosphate <=> 1-Acyl-sn-glycerol 3-phosphate. Acyl phosphate + sn-Glycerol 3-phosphate <=> 1-Acyl-sn-glycerol 3-phosphate + Orthophosphate (R12241, EC 2.3.1.275). Catalysed by acyl phosphate:glycerol-3-phosphate acyltransferase: APECO78_19105.
* D-Ribulose 5-phosphate <=> D-Xylulose 5-phosphate (R01529, EC 5.1.3.1). Catalysed by ribulose-phosphate 3-epimerase: APECO78_20720.
* 2-Polyprenyl-6-methoxyphenol <=> 2-Polyprenyl-6-methoxy-1,4-benzoquinone. 2-Polyprenyl-6-methoxyphenol + Oxygen <=> 2-Polyprenyl-6-methoxy-1,4-benzoquinone + H2O (R08773, EC 1.14.13.-). Catalysed by 2-octaprenyl-6-methoxyphenol hydroxylase: APECO78_18250.
* 2-Polyprenyl-6-methoxy-1,4-benzoquinone <=> 2-Polyprenyl-3-methyl-6-methoxy-1,4-benzoquinone. 2-Polyprenyl-6-methoxy-1,4-benzoquinone + S-Adenosyl-L-methionine <=> 2-Polyprenyl-3-methyl-6-methoxy-1,4-benzoquinone + S-Adenosyl-L-homocysteine (R08774). Catalysed by demethylmenaquinone methyltransferase / 2-methoxy-6-polyprenyl-1,4-benzoquinol methylase: ubiE.
* 2-Polyprenyl-3-methyl-6-methoxy-1,4-benzoquinone <=> 2-Polyprenyl-3-methyl-5-hydroxy-6-methoxy-1,4-benzoquinone. 2-Polyprenyl-3-methyl-6-methoxy-1,4-benzoquinone + Reduced acceptor + Oxygen <=> 2-Polyprenyl-3-methyl-5-hydroxy-6-methoxy-1,4-benzoquinone + Acceptor + H2O (R08775, EC 1.14.13.-). Catalysed by 3-demethoxyubiquinol 3-hydroxylase: APECO78_06900.
* D-Fructose 6-phosphate <=> D-Fructose 1,6-bisphosphate. ATP + D-Fructose 6-phosphate <=> ADP + D-Fructose 1,6-bisphosphate (R00756, EC 2.7.1.11). Catalysed by 6-phosphofructokinase 1: APECO78_00335; 6-phosphofructokinase 2: APECO78_12445.
* D-Fructose 1,6-bisphosphate <=> Glycerone phosphate + D-Glyceraldehyde 3-phosphate (R01068, EC 4.1.2.13). Catalysed by fructose-bisphosphate aldolase, class II: APECO78_18340; fructose-bisphosphate aldolase, class I: APECO78_14195.
* D-Glyceraldehyde 3-phosphate <=> Glycerone phosphate (R01015, EC 5.3.1.1). Catalysed by triosephosphate isomerase (TIM): APECO78_00350.
* D-Glyceraldehyde 3-phosphate <=> 3-Phospho-D-glyceroyl phosphate. D-Glyceraldehyde 3-phosphate + Orthophosphate + NAD+ <=> 3-Phospho-D-glyceroyl phosphate + NADH + H+ (R01061, EC 1.2.1.12). Catalysed by glyceraldehyde 3-phosphate dehydrogenase (phosphorylating): APECO78_10795, APECO78_12690.
* D-Glyceraldehyde 3-phosphate + D-Fructose 6-phosphate <=> D-Erythrose 4-phosphate + D-Xylulose 5-phosphate. D-Fructose 6-phosphate + D-Glyceraldehyde 3-phosphate <=> D-Erythrose 4-phosphate + D-Xylulose 5-phosphate (R01067, EC 2.2.1.1). Catalysed by transketolase: APECO78_16020, APECO78_18410.
* D-Glyceraldehyde 3-phosphate + Sedoheptulose 7-phosphate <=> D-Xylulose 5-phosphate + D-Ribose 5-phosphate. Sedoheptulose 7-phosphate + D-Glyceraldehyde 3-phosphate <=> D-Ribose 5-phosphate + D-Xylulose 5-phosphate (R01641, EC 2.2.1.1). Catalysed by transketolase: APECO78_16020, APECO78_18410.
* D-Ribose 5-phosphate <=> 5-Phospho-alpha-D-ribose 1-diphosphate. ATP + D-Ribose 5-phosphate <=> AMP + 5-Phospho-alpha-D-ribose 1-diphosphate (R01049, EC 2.7.6.1). Catalysed by ribose-phosphate pyrophosphokinase: APECO78_09910.
* D-Ribose 5-phosphate <=> D-Ribulose 5-phosphate (R01056, EC 5.3.1.6). Catalysed by ribose 5-phosphate isomerase A: APECO78_18280; ribose 5-phosphate isomerase B: APECO78_01375.
* D-Glyceraldehyde 3-phosphate + Sedoheptulose 7-phosphate <=> D-Erythrose 4-phosphate + D-Fructose 6-phosphate. Sedoheptulose 7-phosphate + D-Glyceraldehyde 3-phosphate <=> D-Erythrose 4-phosphate + D-Fructose 6-phosphate (R08575, EC 2.2.1.2). Catalysed by transaldolase: APECO78_03495, APECO78_16015.
* D-Fructose 6-phosphate <=> D-Fructose 1,6-bisphosphate. D-Fructose 1,6-bisphosphate + H2O <=> D-Fructose 6-phosphate + Orthophosphate (R00762, EC 3.1.3.11). Catalysed by fructose-1,6-bisphosphatase II: glpX (APECO78_00380), APECO78_18390; fructose-1,6-bisphosphatase I: APECO78_02130.
* 2-Oxoadipate <=> Glutaryl-CoA. 2-Oxoadipate + CoA + NAD+ <=> Glutaryl-CoA + CO2 + NADH + H+ (R01933, EC 1.2.1.-). Catalysed by dihydrolipoyl dehydrogenase: APECO78_04020; 2-oxoglutarate dehydrogenase E2 component (dihydrolipoamide succinyltransferase): APECO78_07160.
* Indole <=> L-Tryptophan. L-Serine + Indole <=> L-Tryptophan + H2O (R00674, EC 4.2.1.20). Catalysed by tryptophan synthase alpha chain: trpA; tryptophan synthase beta chain: APECO78_10170.
* S-Adenosyl-L-methionine <=> S-Adenosylmethioninamine. S-Adenosyl-L-methionine + H+ <=> S-Adenosylmethioninamine + CO2 (R00178, EC 4.1.1.50). Catalysed by S-adenosylmethionine decarboxylase: APECO78_04040.
* Shikimate <=> 3-Dehydroshikimate. Shikimate + NAD+ <=> 3-Dehydroshikimate + NADH + H+ (R06847, EC 1.1.1.282). Catalysed by quinate/shikimate dehydrogenase: APECO78_12280.
* L-Arginine <=> Agmatine. L-Arginine <=> Agmatine + CO2 (R00566, EC 4.1.1.19). Catalysed by arginine decarboxylase: APECO78_01510; arginine decarboxylase: APECO78_18430.
* Agmatine <=> Putrescine. Agmatine + H2O <=> Putrescine + Urea (R01157, EC 3.5.3.11). Catalysed by agmatinase: APECO78_18420.
* Prephenate <=> 3-(4-Hydroxyphenyl)pyruvate. Prephenate + NAD+ <=> 3-(4-Hydroxyphenyl)pyruvate + CO2 + NADH + H+ (R01728, EC 1.3.1.12). Catalysed by chorismate mutase / prephenate dehydrogenase: APECO78_16720.
* Isocitrate <=> Oxalosuccinate. Isocitrate + NADP+ <=> Oxalosuccinate + NADPH + H+ (R01899, EC 1.1.1.42). Catalysed by isocitrate dehydrogenase: APECO78_09640.
* Oxalosuccinate <=> 2-Oxoglutarate. Oxalosuccinate <=> 2-Oxoglutarate + CO2 (R00268, EC 1.1.1.42). Catalysed by isocitrate dehydrogenase: APECO78_09640.
* (S)-Malate <=> Oxaloacetate. (S)-Malate + Quinone <=> Oxaloacetate + Hydroquinone (R00361, EC 1.1.5.4). Catalysed by malate dehydrogenase (quinone): APECO78_14885.
* (S)-Malate <=> Fumarate. (S)-Malate <=> Fumarate + H2O (R01082, EC 4.2.1.2). Catalysed by fumarate hydratase D: APECO78_12190; fumarate hydratase, class I: APECO78_01540, APECO78_11865; fumarate hydratase, class II: fumC (APECO78_11860); fumarate hydratase E: APECO78_18385.
* D-Glucose 1-phosphate <=> alpha-D-Glucose 6-phosphate (R00959, EC 5.4.2.2). Catalysed by phosphoglucomutase: APECO78_06985.
* alpha-D-Glucose 6-phosphate <=> beta-D-Glucose 6-phosphate (R02739, EC 5.1.3.15, 5.3.1.9). Catalysed by glucose-6-phosphate 1-epimerase: APECO78_12695; glucose-6-phosphate isomerase: APECO78_00925.
* beta-D-Glucose 6-phosphate <=> D-Glucono-1,5-lactone 6-phosphate. beta-D-Glucose 6-phosphate + NADP+ <=> D-Glucono-1,5-lactone 6-phosphate + NADPH + H+ (R02736, EC 1.1.1.363, 1.1.1.49). Catalysed by glucose-6-phosphate 1-dehydrogenase: APECO78_13075.
* D-Glucono-1,5-lactone 6-phosphate <=> 6-Phospho-D-gluconate. D-Glucono-1,5-lactone 6-phosphate + H2O <=> 6-Phospho-D-gluconate (R02035, EC 3.1.1.31). Catalysed by 6-phosphogluconolactonase: APECO78_07330.
* 6-Phospho-D-gluconate <=> D-Ribulose 5-phosphate. 6-Phospho-D-gluconate + NADP+ <=> D-Ribulose 5-phosphate + CO2 + NADPH + H+ (R01528, EC 1.1.1.44). Catalysed by 6-phosphogluconate dehydrogenase: APECO78_13880.
* 6-Phospho-D-gluconate <=> D-Ribulose 5-phosphate. 6-Phospho-D-gluconate + NAD+ <=> D-Ribulose 5-phosphate + CO2 + NADH + H+ (R10221, EC 1.1.1.343). Catalysed by 6-phosphogluconate dehydrogenase: APECO78_13880.
* beta-D-Glucose 6-phosphate <=> D-Glucono-1,5-lactone 6-phosphate. beta-D-Glucose 6-phosphate + NAD+ <=> D-Glucono-1,5-lactone 6-phosphate + NADH + H+ (R10907, EC 1.1.1.363). Catalysed by glucose-6-phosphate 1-dehydrogenase: APECO78_13075.
* alpha-D-Glucose 6-phosphate <=> beta-D-Fructose 6-phosphate (R02740, EC 5.3.1.9). Catalysed by glucose-6-phosphate isomerase: APECO78_00925.
* alpha-D-Glucose 6-phosphate <=> D-Fructose 6-phosphate (R13199, EC 5.3.1.9). Catalysed by glucose-6-phosphate isomerase: APECO78_00925.
* D-Glucose 1-phosphate <=> D-Glucose 6-phosphate (R08639, EC 5.4.2.2). Catalysed by phosphoglucomutase: APECO78_06985.
* D-Glucose 6-phosphate <=> D-Glucose. ATP + D-Glucose <=> ADP + D-Glucose 6-phosphate (R00299, EC 2.7.1.2). Catalysed by glucokinase: APECO78_15705.
* D-Gluconic acid <=> 6-Phospho-D-gluconate. ATP + D-Gluconic acid <=> ADP + 6-Phospho-D-gluconate (R01737, EC 2.7.1.12). Catalysed by gluconokinase: APECO78_02310, APECO78_20975.
* D-Glucose <=> D-Glucono-1,5-lactone. D-Glucose + Ubiquinone <=> D-Glucono-1,5-lactone + Ubiquinol (R06620, EC 1.1.5.2). Catalysed by quinoprotein glucose dehydrogenase: APECO78_04060.
* D-Glucose 6-phosphate <=> D-Fructose 6-phosphate (R00771, EC 5.3.1.9). Catalysed by glucose-6-phosphate isomerase: APECO78_00925.
* 1D-myo-Inositol 3-phosphate <=> myo-Inositol. 1D-myo-Inositol 3-phosphate + H2O <=> myo-Inositol + Orthophosphate (R01187, EC 3.1.3.25). Catalysed by myo-inositol-1(or 4)-monophosphatase: APECO78_16395.
* Starch <=> D-Glucose 1-phosphate. Starch + Orthophosphate <=> Amylose + D-Glucose 1-phosphate (R02111, EC 2.4.1.1). Catalysed by glycogen phosphorylase: APECO78_20875, APECO78_20935; 4-alpha-glucanotransferase: malQ (APECO78_20870).
* Starch <=> Maltose + Dextrin. Starch <=> Dextrin + Maltose (R02112, EC 3.2.1.1). Catalysed by alpha-amylase: APECO78_13425, malS (APECO78_21665).
* Maltodextrin <=> Maltose. Maltodextrin + H2O <=> Maltose (R11262, EC 3.2.1.1). Catalysed by alpha-amylase: APECO78_13425, malS.
* alpha,alpha-Trehalose <=> D-Glucose. alpha,alpha-Trehalose + H2O <=> 2 D-Glucose (R00010, EC 3.2.1.28). Catalysed by alpha,alpha-trehalase: treA (APECO78_09850), APECO78_21385.
* L-Homoserine <=> O-Succinyl-L-homoserine. Succinyl-CoA + L-Homoserine <=> CoA + O-Succinyl-L-homoserine (R01777, EC 2.3.1.46). Catalysed by homoserine O-succinyltransferase/O-acetyltransferase: APECO78_00810.
* O-Succinyl-L-homoserine <=> Succinate + L-Cystathionine. O-Succinyl-L-homoserine + L-Cysteine <=> L-Cystathionine + Succinate (R03260, EC 2.5.1.48). Catalysed by cystathionine gamma-synthase: APECO78_00480.
* Succinate <=> Succinyl-CoA. ATP + Succinate + CoA <=> ADP + Orthophosphate + Succinyl-CoA (R00405, EC 6.2.1.5). Catalysed by succinyl-CoA synthetase alpha subunit: APECO78_07170; succinyl-CoA synthetase beta subunit: APECO78_07165.
* Succinate <=> Fumarate. Quinone + Succinate <=> Hydroquinone + Fumarate (R02164, EC 1.3.5.1). Catalysed by succinate dehydrogenase flavoprotein subunit: APECO78_07140; succinate dehydrogenase iron-sulfur subunit: sdhB (APECO78_07145); succinate dehydrogenase cytochrome b subunit: APECO78_07130; succinate dehydrogenase membrane anchor subunit: APECO78_07135; succinate dehydrogenase flavoprotein subunit: APECO78_01725; succinate dehydrogenase iron-sulfur subunit: APECO78_01720; succinate dehydrogenase subunit C: APECO78_01715; succinate dehydrogenase subunit D: APECO78_01710.
* L-Threonine <=> Glycine. L-Threonine <=> Glycine + Acetaldehyde (R00751, EC 4.1.2.48). Catalysed by threonine aldolase: APECO78_08125.
* L-Threonine <=> 2-Oxobutanoate. L-Threonine <=> 2-Oxobutanoate + Ammonia (R00996, EC 4.3.1.19). Catalysed by threonine dehydratase: APECO78_19420, APECO78_22705.
* Penicillin <=> 6-Aminopenicillanate. Penicillin + H2O <=> Carboxylate + 6-Aminopenicillanate (R02170, EC 3.5.1.11). Catalysed by penicillin G amidase: APECO78_02855.
* Fe-coproporphyrin III <=> Coproporphyrin III. Fe-coproporphyrin III + 2 H+ <=> Coproporphyrin III + Fe2+ (R11329, EC 4.99.1.9). Catalysed by protoporphyrin/coproporphyrin ferrochelatase: hemH.
* Aminofructose 6-phosphate <=> Iminoerythrose 4-phosphate. Aminofructose 6-phosphate + D-Ribose 5-phosphate <=> Iminoerythrose 4-phosphate + Sedoheptulose 7-phosphate (R06590, EC 2.2.1.1). Catalysed by transketolase: APECO78_16020, APECO78_18410.
* Cadaverine <=> 5-Aminopentanal. Cadaverine + H2O + Oxygen <=> 5-Aminopentanal + Ammonia + Hydrogen peroxide (R06740, EC 1.4.3.21). Catalysed by primary-amine oxidase: tynA.
* AMP <=> ADP. ATP + AMP <=> 2 ADP (R00127, EC 2.7.4.3). Catalysed by adenylate kinase: APECO78_05890.
* IMP <=> 1-(5'-Phosphoribosyl)-5-formamido-4-imidazolecarboxamide. IMP + H2O <=> 1-(5'-Phosphoribosyl)-5-formamido-4-imidazolecarboxamide (R01127, EC 3.5.4.10). Catalysed by phosphoribosylaminoimidazolecarboxamide formyltransferase / IMP cyclohydrolase: purH (APECO78_00795).
* IMP <=> Xanthosine 5'-phosphate. IMP + NAD+ + H2O <=> Xanthosine 5'-phosphate + NADH + H+ (R01130, EC 1.1.1.205). Catalysed by IMP dehydrogenase: APECO78_16270.
* Xanthosine 5'-phosphate <=> Xanthine. Xanthosine 5'-phosphate + Diphosphate <=> Xanthine + 5-Phospho-alpha-D-ribose 1-diphosphate (R02142, EC 2.4.2.22, 2.4.2.8). Catalysed by hypoxanthine phosphoribosyltransferase: APECO78_04065; xanthine phosphoribosyltransferase: APECO78_04620.
* Xanthosine 5'-phosphate <=> Xanthosine. Xanthosine 5'-phosphate + H2O <=> Xanthosine + Orthophosphate (R02719, EC 3.1.3.5). Catalysed by 5'-nucleotidase: APECO78_06915; 5'/3'-nucleotidase: APECO78_17310; 5'-nucleotidase / UDP-sugar diphosphatase: ushA (APECO78_05920).
* Xanthosine <=> Xanthine. Xanthosine + Orthophosphate <=> Xanthine + alpha-D-Ribose 1-phosphate (R02297, EC 2.4.2.1). Catalysed by purine-nucleoside phosphorylase: APECO78_15765; purine-nucleoside phosphorylase: deoD (APECO78_03370); purine/pyrimidine-nucleoside phosphorylase: APECO78_05460.
* L-Asparagine <=> L-Aspartate. ATP + L-Aspartate + Ammonia <=> AMP + Diphosphate + L-Asparagine (R00483, EC 6.3.1.1). Catalysed by aspartate--ammonia ligase: APECO78_22610.
* L-Asparagine <=> L-Aspartate. L-Asparagine + H2O <=> L-Aspartate + Ammonia (R00485, EC 3.5.1.1). Catalysed by L-asparaginase: APECO78_12670, ansB (APECO78_18520); L-asparaginase / beta-aspartyl-peptidase: APECO78_07810.
* Sulfate <=> Adenylyl sulfate. ATP + Sulfate <=> Diphosphate + Adenylyl sulfate (R00529, EC 2.7.7.4). Catalysed by sulfate adenylyltransferase subunit 1: APECO78_17345; sulfate adenylyltransferase subunit 2: APECO78_17350.
* L-Asparagine <=> L-Aspartate. ATP + L-Aspartate + L-Glutamine + H2O <=> AMP + Diphosphate + L-Asparagine + L-Glutamate (R00578, EC 6.3.5.4). Catalysed by asparagine synthase (glutamine-hydrolysing): asnB (APECO78_06905).
* N-Acetylornithine <=> L-Ornithine. N-Acetylornithine + H2O <=> Acetate + L-Ornithine (R00669, EC 3.5.1.16). Catalysed by acetylornithine deacetylase: APECO78_00575.
* Ethanol <=> Acetaldehyde. Ethanol + NADP+ <=> Acetaldehyde + NADPH + H+ (R00746, EC 1.1.1.2). Catalysed by alcohol/geraniol dehydrogenase (NADP+): APECO78_02315; alcohol dehydrogenase (NADP+): APECO78_05150.
* Ethanol <=> Acetaldehyde. Ethanol + NAD+ <=> Acetaldehyde + NADH + H+ (R00754, EC 1.1.1.1). Catalysed by S-(hydroxymethyl)glutathione dehydrogenase / alcohol dehydrogenase: APECO78_05300; alcohol dehydrogenase: APECO78_15955; acetaldehyde dehydrogenase / alcohol dehydrogenase: APECO78_10065; alcohol dehydrogenase, propanol-preferring: APECO78_11115; alcohol dehydrogenase: APECO78_21765.
* 5-Phosphoribosylamine <=> 5-Phospho-alpha-D-ribose 1-diphosphate. 5-Phosphoribosylamine + Diphosphate + L-Glutamate <=> L-Glutamine + 5-Phospho-alpha-D-ribose 1-diphosphate + H2O (R01072, EC 2.4.2.14). Catalysed by amidophosphoribosyltransferase: APECO78_15380.
* L-Leucine <=> 4-Methyl-2-oxopentanoate. L-Leucine + 2-Oxoglutarate <=> 4-Methyl-2-oxopentanoate + L-Glutamate (R01090, EC 2.6.1.42). Catalysed by branched-chain amino acid aminotransferase: APECO78_22695.
* Phenyllactate <=> Phenylpyruvate. Phenyllactate + NAD+ <=> Phenylpyruvate + NADH + H+ (R01370, EC 1.1.1.237). Catalysed by hydroxycarboxylate dehydrogenase B: APECO78_07675.
* Phenyllactate <=> Phenylpyruvate. Phenyllactate + NADP+ <=> Phenylpyruvate + NADPH + H+ (R01371, EC 1.1.1.237). Catalysed by hydroxycarboxylate dehydrogenase B: APECO78_07675.
* alpha-D-Glucose <=> beta-D-Glucose (R01602, EC 5.1.3.3). Catalysed by aldose 1-epimerase: APECO78_00135, galM (APECO78_07275).
* beta-D-Glucose <=> beta-D-Glucose 6-phosphate. ATP + beta-D-Glucose <=> ADP + beta-D-Glucose 6-phosphate (R01600, EC 2.7.1.2). Catalysed by glucokinase: APECO78_15705.
* Apo-[acyl-carrier protein] <=> Acyl-carrier protein. CoA + Apo-[acyl-carrier protein] <=> Adenosine 3',5'-bisphosphate + Acyl-carrier protein (R01625, EC 2.7.8.7). Catalysed by holo-[acyl-carrier protein] synthase: APECO78_16550; enterobactin synthetase component D / holo-[acyl-carrier protein] synthase: APECO78_06490.
* alpha-D-Glucose <=> alpha-D-Glucose 6-phosphate. ATP + alpha-D-Glucose <=> ADP + alpha-D-Glucose 6-phosphate (R01786, EC 2.7.1.2). Catalysed by glucokinase: APECO78_15705.
* (S)-3-Hydroxybutanoyl-CoA <=> Acetoacetyl-CoA. (S)-3-Hydroxybutanoyl-CoA + NAD+ <=> Acetoacetyl-CoA + NADH + H+ (R01975, EC 1.1.1.35). Catalysed by 3-hydroxyacyl-CoA dehydrogenase / enoyl-CoA hydratase / 3-hydroxybutyryl-CoA epimerase: fadJ (APECO78_15520); 3-hydroxyacyl-CoA dehydrogenase / enoyl-CoA hydratase / 3-hydroxybutyryl-CoA epimerase / enoyl-CoA isomerase: fadB (APECO78_23050).
* N-Acetylornithine <=> N-Acetyl-L-glutamate 5-semialdehyde. N-Acetylornithine + 2-Oxoglutarate <=> N-Acetyl-L-glutamate 5-semialdehyde + L-Glutamate (R02283, EC 2.6.1.11). Catalysed by acetylornithine/N-succinyldiaminopimelate aminotransferase: argD (APECO78_20590).
* Bilirubin beta-diglucuronide <=> D-Urobilinogen. Bilirubin beta-diglucuronide + 2 H2O + 3 Reduced acceptor <=> D-Urobilinogen + 2 D-Glucuronate + 3 Acceptor (R04979, EC 3.2.1.31). Catalysed by beta-glucuronidase: APECO78_11895.
* Prunasin <=> Mandelonitrile. Prunasin + H2O <=> Mandelonitrile + D-Glucose (R02558, EC 3.2.1.21). Catalysed by beta-glucosidase: APECO78_14375.
* Prunasin <=> Amygdalin. Prunasin + D-Glucose <=> Amygdalin + H2O (R02985, EC 3.2.1.21). Catalysed by beta-glucosidase: APECO78_14375.
* (S)-3-Hydroxybutanoyl-CoA <=> Crotonoyl-CoA. (S)-3-Hydroxybutanoyl-CoA <=> Crotonoyl-CoA + H2O (R03026, EC 4.2.1.150, 4.2.1.17). Catalysed by enoyl-CoA hydratase: APECO78_10700; short-chain-enoyl-CoA hydratase: APECO78_01975; 3-hydroxyacyl-CoA dehydrogenase / enoyl-CoA hydratase / 3-hydroxybutyryl-CoA epimerase: fadJ; 3-hydroxyacyl-CoA dehydrogenase / enoyl-CoA hydratase / 3-hydroxybutyryl-CoA epimerase / enoyl-CoA isomerase: fadB.
* (R)-3-(4-Hydroxyphenyl)lactate <=> 3-(4-Hydroxyphenyl)pyruvate. (R)-3-(4-Hydroxyphenyl)lactate + NAD+ <=> 3-(4-Hydroxyphenyl)pyruvate + NADH + H+ (R03337, EC 1.1.1.237). Catalysed by hydroxycarboxylate dehydrogenase B: APECO78_07675.
* (R)-3-(4-Hydroxyphenyl)lactate <=> 3-(4-Hydroxyphenyl)pyruvate. (R)-3-(4-Hydroxyphenyl)lactate + NADP+ <=> 3-(4-Hydroxyphenyl)pyruvate + NADPH + H+ (R03339, EC 1.1.1.237). Catalysed by hydroxycarboxylate dehydrogenase B: APECO78_07675.
* 5-Phosphoribosylamine <=> 5'-Phosphoribosylglycinamide. ATP + 5-Phosphoribosylamine + Glycine <=> ADP + Orthophosphate + 5'-Phosphoribosylglycinamide (R04144, EC 6.3.4.13). Catalysed by phosphoribosylamine---glycine ligase: APECO78_00790.
* 5'-Phosphoribosylglycinamide <=> 5'-Phosphoribosyl-N-formylglycinamide. 10-Formyltetrahydrofolate + 5'-Phosphoribosylglycinamide <=> Tetrahydrofolate + 5'-Phosphoribosyl-N-formylglycinamide (R04325, EC 2.1.2.2). Catalysed by phosphoribosylglycinamide formyltransferase 1: APECO78_16225.
* 5'-Phosphoribosyl-N-formylglycinamide <=> 2-(Formamido)-N1-(5'-phosphoribosyl)acetamidine. ATP + 5'-Phosphoribosyl-N-formylglycinamide + L-Glutamine + H2O <=> ADP + Orthophosphate + 2-(Formamido)-N1-(5'-phosphoribosyl)acetamidine + L-Glutamate (R04463, EC 6.3.5.3). Catalysed by phosphoribosylformylglycinamidine synthase: APECO78_16515.
* 2-(Formamido)-N1-(5'-phosphoribosyl)acetamidine <=> Aminoimidazole ribotide. ATP + 2-(Formamido)-N1-(5'-phosphoribosyl)acetamidine <=> ADP + Orthophosphate + Aminoimidazole ribotide (R04208, EC 6.3.3.1). Catalysed by phosphoribosylformylglycinamidine cyclo-ligase: APECO78_16220.
* Aminoimidazole ribotide <=> 5-Carboxyamino-1-(5-phospho-D-ribosyl)imidazole. ATP + Aminoimidazole ribotide + HCO3- <=> ADP + Orthophosphate + 5-Carboxyamino-1-(5-phospho-D-ribosyl)imidazole (R07404, EC 6.3.4.18). Catalysed by 5-(carboxyamino)imidazole ribonucleotide synthase: APECO78_06110.
* 5-Carboxyamino-1-(5-phospho-D-ribosyl)imidazole <=> 1-(5-Phospho-D-ribosyl)-5-amino-4-imidazolecarboxylate (R07405, EC 5.4.99.18). Catalysed by 5-(carboxyamino)imidazole ribonucleotide mutase: APECO78_06115.
* 1-(5-Phospho-D-ribosyl)-5-amino-4-imidazolecarboxylate <=> 1-(5'-Phosphoribosyl)-5-amino-4-(N-succinocarboxamide)-imidazole. ATP + 1-(5-Phospho-D-ribosyl)-5-amino-4-imidazolecarboxylate + L-Aspartate <=> ADP + Orthophosphate + 1-(5'-Phosphoribosyl)-5-amino-4-(N-succinocarboxamide)-imidazole (R04591, EC 6.3.2.6). Catalysed by phosphoribosylaminoimidazole-succinocarboxamide synthase: APECO78_16090.
* 1-(5'-Phosphoribosyl)-5-amino-4-(N-succinocarboxamide)-imidazole <=> 1-(5'-Phosphoribosyl)-5-amino-4-imidazolecarboxamide. 1-(5'-Phosphoribosyl)-5-amino-4-(N-succinocarboxamide)-imidazole <=> Fumarate + 1-(5'-Phosphoribosyl)-5-amino-4-imidazolecarboxamide (R04559, EC 4.3.2.2). Catalysed by adenylosuccinate lyase: APECO78_09615.
* 1-(5'-Phosphoribosyl)-5-amino-4-imidazolecarboxamide <=> 1-(5'-Phosphoribosyl)-5-formamido-4-imidazolecarboxamide. 10-Formyltetrahydrofolate + 1-(5'-Phosphoribosyl)-5-amino-4-imidazolecarboxamide <=> Tetrahydrofolate + 1-(5'-Phosphoribosyl)-5-formamido-4-imidazolecarboxamide (R04560, EC 2.1.2.3). Catalysed by phosphoribosylaminoimidazolecarboxamide formyltransferase / IMP cyclohydrolase: purH.
* 5'-Phosphoribosylglycinamide <=> 5'-Phosphoribosyl-N-formylglycinamide. Formate + ATP + 5'-Phosphoribosylglycinamide <=> ADP + Orthophosphate + 5'-Phosphoribosyl-N-formylglycinamide (R06974, EC 6.3.1.21). Catalysed by phosphoribosylglycinamide formyltransferase 2: APECO78_13060.
* (2S,3S)-3-Hydroxy-2-methylbutanoyl-CoA <=> 2-Methylacetoacetyl-CoA. (2S,3S)-3-Hydroxy-2-methylbutanoyl-CoA + NAD+ <=> 2-Methylacetoacetyl-CoA + NADH + H+ (R04203, EC 1.1.1.35). Catalysed by 3-hydroxyacyl-CoA dehydrogenase / enoyl-CoA hydratase / 3-hydroxybutyryl-CoA epimerase: fadJ; 3-hydroxyacyl-CoA dehydrogenase / enoyl-CoA hydratase / 3-hydroxybutyryl-CoA epimerase / enoyl-CoA isomerase: fadB.
* (2S,3S)-3-Hydroxy-2-methylbutanoyl-CoA <=> 2-Methylbut-2-enoyl-CoA. (2S,3S)-3-Hydroxy-2-methylbutanoyl-CoA <=> 2-Methylbut-2-enoyl-CoA + H2O (R04204, EC 4.2.1.17). Catalysed by enoyl-CoA hydratase: APECO78_10700; 3-hydroxyacyl-CoA dehydrogenase / enoyl-CoA hydratase / 3-hydroxybutyryl-CoA epimerase: fadJ; 3-hydroxyacyl-CoA dehydrogenase / enoyl-CoA hydratase / 3-hydroxybutyryl-CoA epimerase / enoyl-CoA isomerase: fadB.
* 2-Octaprenyl-6-methoxy-1,4-benzoquinone <=> 2-Octaprenyl-3-methyl-6-methoxy-1,4-benzoquinone. 2-Octaprenyl-6-methoxy-1,4-benzoquinone + S-Adenosyl-L-methionine <=> 2-Octaprenyl-3-methyl-6-methoxy-1,4-benzoquinone + S-Adenosyl-L-homocysteine (R04990). Catalysed by demethylmenaquinone methyltransferase / 2-methoxy-6-polyprenyl-1,4-benzoquinol methylase: ubiE.
* 2-Octaprenyl-3-methyl-5-hydroxy-6-methoxy-1,4-benzoquinone <=> Ubiquinone-8. 2-Octaprenyl-3-methyl-5-hydroxy-6-methoxy-1,4-benzoquinone + S-Adenosyl-L-methionine <=> Ubiquinone-8 + S-Adenosyl-L-homocysteine (R05614, EC 2.1.1.64). Catalysed by 2-polyprenyl-6-hydroxyphenyl methylase / 3-demethylubiquinone-9 3-methyltransferase: APECO78_14990.
* Links Sinigrin and Sinigrin-6-phosphate. Sinigrin + Protein N(pi)-phospho-L-histidine <=> Sinigrin-6-phosphate + Protein histidine (R13791, EC 2.7.1.-). Catalysed by beta-glucoside PTS system EIICBA component: APECO78_22480.
* UDP-glucose <=> D-Glucose 1-phosphate. UTP + D-Glucose 1-phosphate <=> Diphosphate + UDP-glucose (R00289, EC 2.7.7.9). Catalysed by UTP--glucose-1-phosphate uridylyltransferase: APECO78_10050, APECO78_13940.
* D-Fructose <=> D-Fructose 6-phosphate. ATP + D-Fructose <=> ADP + D-Fructose 6-phosphate (R00760, EC 2.7.1.4). Catalysed by fructokinase: APECO78_05480, APECO78_15565.
* Sucrose <=> D-Fructose. Sucrose + H2O <=> D-Fructose + D-Glucose (R00801, EC 3.2.1.20, 3.2.1.26). Catalysed by alpha-glucosidase: APECO78_05520; beta-fructofuranosidase: APECO78_15570.
* UDP-glucose <=> alpha,alpha'-Trehalose 6-phosphate. UDP-glucose + alpha-D-Glucose 6-phosphate <=> UDP + alpha,alpha'-Trehalose 6-phosphate (R02737, EC 2.4.1.15). Catalysed by trehalose 6-phosphate synthase: APECO78_13285.
* alpha,alpha'-Trehalose 6-phosphate <=> alpha,alpha-Trehalose. alpha,alpha'-Trehalose 6-phosphate + H2O <=> alpha,alpha-Trehalose + Orthophosphate (R02778, EC 3.1.3.12). Catalysed by trehalose 6-phosphate phosphatase: APECO78_13290.
* Enzyme N6-(dihydrolipoyl)lysine + NAD+ <=> Enzyme N6-(lipoyl)lysine + NADH + H+ (R07618, EC 1.8.1.4). Catalysed by dihydrolipoyl dehydrogenase: APECO78_04020.
* Sinigrin-6-phosphate + H2O <=> Allyl isothiocyanate + Sulfate + D-Glucose 6-phosphate (R13792, EC 3.2.1.86). Catalysed by 6-phospho-beta-glucosidase: celA (APECO78_11415), APECO78_17145, APECO78_18220, APECO78_22475.

Other genes on the map:
* APECO78_20910: thiosulfate sulfurtransferase [K02439; EC 2.8.1.1]
* APECO78_09410: putative glycerol-3-phosphate acyltransferase PlsX [K03621; EC 2.3.1.274]
* APECO78_19630: hypothetical protein [K24843]

Modules complete in this genome:
* Valine/isoleucine biosynthesis, pyruvate => valine / 2-oxobutanoate => isoleucine (M00019)
* Cysteine biosynthesis, serine => cysteine (M00021)
* Shikimate pathway, phosphoenolpyruvate + erythrose-4P => chorismate (M00022)
* Tryptophan biosynthesis, chorismate => tryptophan (M00023)
* Phenylalanine biosynthesis, chorismate => phenylpyruvate => phenylalanine (M00024)
* Riboflavin biosynthesis, plants and bacteria, GTP => riboflavin/FMN/FAD (M00125)
* C10-C20 isoprenoid biosynthesis, bacteria (M00364)
* Histidine biosynthesis, PRPP => histidine (M00026)
* Glyoxylate cycle (M00012)
* Menaquinone biosynthesis, chorismate (+ polyprenyl-PP) => menaquinol (M00116)
* Ubiquinone biosynthesis, prokaryotes, chorismate (+ polyprenyl-PP) => ubiquinol (M00117)
* Pantothenate biosynthesis, valine/L-aspartate => pantothenate (M00119)
* Threonine biosynthesis, aspartate => homoserine => threonine (M00018)
* Heme biosynthesis, plants and bacteria, glutamate => heme (M00121)
* C5 isoprenoid biosynthesis, non-mevalonate pathway (M00096)
* Leucine biosynthesis, 2-oxoisovalerate => 2-oxoisocaproate (M00432)
* Siroheme biosynthesis, glutamyl-tRNA => siroheme (M00846)
* Ubiquinone biosynthesis, O2-independent, prokaryotes, chorismate (+ polyprenyl-PP) => ubiquinol (M00989)
